Anaplerotic Reactions in an organism or community that the file does not name
Subsystem of E. coli iJR904 (bioasp/meneco-pp), a genome-scale metabolic model of an organism or community that the file does not name. It holds 5 reactions.
The model file names no subsystems; reactions are grouped by the subsystem or pathway that their identifiers have in BiGG, VMH, KEGG or MetaCyc, so a group may be only a fragment of its pathway.

reaction | equation | compartment | EC | gene rule | PMID
MALS: Malate synthase | Acetyl-CoA + Glyoxylate + H2O -> H+ + mal-L + CoA | cytosol | 2.3.3.9 | - | -
ME1: Malic enzyme (NAD) | mal-L + NAD+ -> Pyruvate + CO2 + NADH | cytosol | 1.1.1.38, 1.1.1.39 | - | -
ME2: Malic enzyme (NADP) | mal-L + NADP+ -> Pyruvate + CO2 + NADPH | cytosol | 1.1.1.40 | - | -
PPA: Inorganic diphosphatase | H2O + Diphosphate -> H+ + 2 Phosphate | cytosol | 3.6.1.1 | - | -
PPC: Phosphoenolpyruvate carboxylase | CO2 + H2O + Phosphoenolpyruvate -> H+ + Phosphate + Oxaloacetate | cytosol | 4.1.1.31 | - | -